A KEGG organism pathway
Organism: Anser cygnoides (swan goose) (Eukaryotes > Animals > Birds > Anseriformes)
Genes are placed on KEGG's reference pathway by orthology. The organism may not use every step.

Reactions
* Sulfate => Adenylyl sulfate. ATP + Sulfate <=> Diphosphate + Adenylyl sulfate (R00529, EC 2.7.7.4). Catalysed by 3'-phosphoadenosine 5'-phosphosulfate synthase: PAPSS2 (106030864), PAPSS1 (106038652).
* Adenylyl sulfate => 3'-Phosphoadenylyl sulfate. ATP + Adenylyl sulfate <=> ADP + 3'-Phosphoadenylyl sulfate (R00509, EC 2.7.1.25). Catalysed by 3'-phosphoadenosine 5'-phosphosulfate synthase: PAPSS2, PAPSS1.

The pathway described above: Sulfur cycle - Anser cygnoides (swan goose)
KEGG pathway acyg01320
Class: Pathway map
